Starch and sucrose metabolism in Lactobacillus iners LEAF 2062A h1
Subsystem of AGORA2 Lactobacillus iners LEAF 2062A h1, a genome-scale metabolic model of Lactobacillus iners LEAF 2062A h1, version 2.01. It holds 14 reactions and 12 genes.
Reactions are grouped by the subsystem they have in other AGORA2 strains.

reaction | equation | compartment | EC | gene rule | PMID
Maltodextrin glucosidase (dextrin) | Dextrin + 5 H2O → 6 D-glucose | cytoplasm | 3.2.1.20 | HMPREF9218_RS01170 | -
Maltose phosphorylase | Maltose + phosphate ⇌ beta D-Glucose 1-phosphate + D-glucose | cytoplasm | 2.4.1.8 | (WP_006733517.1 or HMPREF9218_RS01160) and HMPREF9218_RS01160 | -
alpha,alpha-Trehalose:orthophosphate beta-D-glucosyltransferase | phosphate + Trehalose ⇌ beta D-Glucose 1-phosphate + D-glucose | cytoplasm | 2.4.1.64 | HMPREF9218_RS01160 and (HMPREF9218_RS01160 or WP_006733517.1) | -
Sucrose:sucrose 1F-beta-D-fructosyltransferase | 2 Sucrose ⇌ 1F-beta-D-Fructosylsucrose + D-glucose | cytoplasm | - | G6Z82_RS04865 [WP_006731299.1] or HMPREF9218_RS06165 | -
3 phospho D glyceroyl phosphate alpha D glucose 1 phosphate 6 phosphotransferase | 3-Phospho-D-glyceroyl phosphate + D-Glucose 1-phosphate ⇌ 3-Phospho-D-glycerate + Alpha-D-Glucose 1,6-bisphosphate | cytoplasm | - | HMPREF9218_RS02000 | -
Isomaltose 6-alpha-D-glucanohydrolase | H2O + Isomaltose, Brachiose → 2 D-glucose | cytoplasm | 3.2.1.10 | HMPREF9218_RS01170 | -
maltose-6-phosphate hydrolase | H2O + Maltose 6-phosphate → D-Glucose 6-phosphate + D-glucose | cytoplasm | 3.2.1.122 | HMPREF9218_RS00860 | -
Maltodextrin glucosidase (maltoheptaose) | H2O + maltoheptaose → D-glucose + Maltohexaose | cytoplasm | 3.2.1.1 | HMPREF9218_RS01170 | -
Maltodextrin glucosidase (maltohexaose) | H2O + Maltohexaose → D-glucose + maltopentaose | cytoplasm | 3.2.1.1 | HMPREF9218_RS01170 | -
Maltodextrin glucosidase (maltopentaose) | H2O + maltopentaose → D-glucose + Maltotetraose | cytoplasm | 3.2.1.1 | HMPREF9218_RS01170 | -
Maltodextrin glucosidase (maltotetraose) | H2O + Maltotetraose → D-glucose + maltotriose | cytoplasm | 3.2.1.1 | HMPREF9218_RS01170 | -
Maltodextrin Glucosidase (Maltotriose) | H2O + maltotriose → D-glucose + Maltose | cytoplasm | 3.2.1.20 | HMPREF9218_RS01170 | -
Alpha-Glucosidase | H2O + Maltose → 2 D-glucose | cytoplasm | 3.2.1.20 | HMPREF9218_RS01170 or WP_006732673.1 or WP_006735909.1 or HMPREF9218_RS01680 | -
trehalose-6-phosphate hydrolase | H2O + alpha,alpha-Trehalose 6-phosphate → D-Glucose 6-phosphate + D-glucose | cytoplasm | 3.2.1.93 | HMPREF9218_RS01490 or WP_006728944.1 | -